One subsystem of AGORA 1.03 Escherichia sp. 3_2_53FAA, a genome-scale metabolic model of Escherichia sp. 3_2_53FAA: 9 reactions and 8 genes.

1. Ferrochelatase, Cytosol
   Fe2+ + Protoporphyrin -> 2 H+ + Protoheme  (cytosol)
   Genes: 469598.5.peg.500

2. Heme O synthase, EC 2.5.1.-
   Farnesyl diphosphate + H2O + Protoheme -> Heme O + Diphosphate  (cytosol)
   Genes: 469598.5.peg.551

3. glutamate-1-semialdehyde aminotransferase, EC 5.4.3.8
   L-Glutamate 1-semialdehyde <-> 5-Amino-4-oxopentanoate  (cytosol)
   Genes: 469598.5.peg.3945

4. Porphobilinogen Synthase, EC 4.2.1.24
   2 5-Amino-4-oxopentanoate -> 2 H2O + H+ + Porphobilinogen  (cytosol)
   Genes: 469598.5.peg.613

5. Hydroxymethylbilane Synthase, EC 2.5.1.61, 4.3.1.8
   H2O + 4 Porphobilinogen -> Hydroxymethylbilane + 4 Ammonium  (cytosol)
   Genes: 469598.5.peg.4758

6. Uroporphyrinogen-Iii Synthase, EC 4.2.1.75
   Hydroxymethylbilane -> H2O + Uroporphyrinogen III  (cytosol)
   Genes: 469598.5.peg.4757

7. Uroporphyrinogen Decarboxylase (Uroporphyrinogen Iii), EC 4.1.1.37
   4 H+ + Uroporphyrinogen III -> 4 CO2 + Coproporphyrinogen III  (cytosol)
   Genes: 469598.5.peg.4850

8. Coproporphyrinogen Oxidase (O2 Required), EC 1.3.3.3
   Coproporphyrinogen III + 2 H+ + O2 -> 2 CO2 + 2 H2O + Protoporphyrinogen IX  (cytosol)
   Genes: 469598.5.peg.3063

9. uroporphyrinogen decarboxylase (uroporphyrinogen I)
   UroporphyrinogenI + 4 H+ -> 4 CO2 + Coproporphyrinogen I  (cytosol)
   Genes: 469598.5.peg.4850

Genes: 469598.5.peg.3063, 469598.5.peg.500, 469598.5.peg.3945, 469598.5.peg.551, 469598.5.peg.4758, 469598.5.peg.613, 469598.5.peg.4757, 469598.5.peg.4850

Subsystem: Heme synthesis